Mismatch repair - Stenotrophomonas maltophilia R551-3
KEGG pathway smt03430
Organism: Stenotrophomonas maltophilia R551-3 (Prokaryotes > Bacteria > other Gammaproteobacteria > Stenotrophomonas)
Derived from the reference map by orthology, which does not show that the pathway is active here.
Class: Genetic Information Processing > Replication and repair

DNA mismatch repair (MMR) is a highly conserved biological pathway that plays a key role in maintaining genomic stability. MMR corrects DNA mismatches generated during DNA replication, thereby preventing mutations from becoming permanent in dividing cells. MMR also suppresses homologous recombination and was recently shown to play a role in DNA damage signaling. Defects in MMR are associated with genome-wide instability, predisposition to certain types of cancer including HNPCC, resistance to certain chemotherapeutic agents, and abnormalities in meiosis and sterility in mammalian systems. The Escherichia coli MMR pathway has been extensively studied and is well characterized. In E. coli, the mismatch-activated MutS-MutL-ATP complex licenses MutH to incise the nearest unmethylated GATC sequence. UvrD and an exonuclease generate a gap. This gap is filled by pol III and DNA ligase. The GATC sites are then methylated by Dam. Several human MMR proteins have been identified based on their homology to E. coli MMR proteins. These include human homologs of MutS and MutL. Although E. coli MutS and MutL proteins are homodimers, human MutS and MutL homologs are heterodimers. The role of hemimethylated dGATC sites as a signal for strand discrimination is not conserved from E. coli to human. Human MMR is presumed to be nick-directed in vivo, and is thought to discriminate daughter and template strands using a strand-specific nick.

Genes:
* Smal_1166: DNA mismatch repair protein MutS [K03555]
* Smal_2754: DNA mismatch repair protein MutL [K03572]
* Smal_3947: DNA helicase II [K03657; EC 5.6.2.4]
* Smal_2600: Exodeoxyribonuclease I [K01141; EC 3.1.11.1]
* Smal_2759: exodeoxyribonuclease VII, large subunit [K03601; EC 3.1.11.6]
* Smal_2893: exodeoxyribonuclease VII, small subunit [K03602; EC 3.1.11.6]
* Smal_1817: single-stranded-DNA-specific exonuclease RecJ [K07462; EC 3.1.-.-]
* Smal_1033: single-strand binding protein [K03111]
* Smal_1251: DNA polymerase III, alpha subunit [K02337; EC 2.7.7.7]
* Smal_0002: DNA polymerase III, beta subunit [K02338; EC 2.7.7.7]
* Smal_0857: DNA polymerase III, subunits gamma and tau [K02343; EC 2.7.7.7]
* Smal_2910: DNA polymerase III, delta subunit [K02340; EC 2.7.7.7]
* Smal_0878: DNA-directed DNA polymerase [K02341; EC 2.7.7.7]
* Smal_0845: DNA polymerase III, epsilon subunit [K02342; EC 2.7.7.7]
* Smal_3952: DNA polymerase III, epsilon subunit [K02342; EC 2.7.7.7]
* Smal_0535: DNA polymerase III chi subunit HolC [K02339; EC 2.7.7.7]
* Smal_2583: DNA ligase, NAD-dependent [K01972; EC 6.5.1.2]
